Arginine and proline metabolism in an organism or community that the file does not name
Subsystem of S92_minglc_871_04-11-2021 (andreas-wagner-uzh/community-assembly-2022), a genome-scale metabolic model of an organism or community that the file does not name. It holds 13 reactions.
The model file names no subsystems; reactions are grouped by the subsystem or pathway that their identifiers have in BiGG, VMH, KEGG or MetaCyc, so a group may be only a fragment of its pathway.

- 3 NADPH + 4 O2 + 2 L-Arginine + 3 H+ <-> 4 H2O + 3 NADP + 2 citr-L + 2 no in the cytosol. L-Arginine,NADPH:oxygen oxidoreductase (nitric-oxide-forming), no gene assigned.
- H2O + L-Arginine <-> NH3 + citr-L in the cytosol. L-Arginine iminohydrolase, no gene assigned.
- L-Histidine + 4abut -> H2O + Homocarnosine in the cytosol. alpha-Aminobutyryl histidine hydrolase, no gene assigned.
- H2O + NAD + L-4-Hydroxyglutamatesemialdehyde -> NADH + H+ + (2S,4R)-2-amino-4-hydroxypentanedioate in the cytosol. L-erythro-4-Hydroxyglutamate:NAD+ oxidoreductase, no gene assigned.
- trans-4-Hydroxy-L-proline <-> cis-4-Hydroxy-D-proline in the cytosol. trans-4-Hydroxy-L-proline 2-epimerase, no gene assigned.
- O2 + cis-4-Hydroxy-D-proline -> H2O2 + 1-Pyrroline-4-hydroxy-2-carboxylate in the cytosol. cis-4-Hydroxy-D-proline:oxygen oxidoreductase (deaminating), no gene assigned.
- H2O + acorn -> Acetate + Ornithine in the cytosol. N2-Acetyl-L-ornithine amidohydrolase, no gene assigned.
- Ornithine <-> NH3 + L-Proline in the cytosol. L-Ornithine ammonia-lyase(cyclizing), no gene assigned.
- NAD + L-Proline -> NADH + H+ + 1-Pyrroline-2-carboxylate in the cytosol. L-proline:NAD+ 2-oxidoreductase, no gene assigned.
- NAD + L-Proline <-> NADH + H+ + 1pyr5c in the cytosol. L-Proline:NAD+ 5-oxidoreductase, no gene assigned.
- L-Glutamate + acorn <-> Ornithine + acglu in the cytosol. N2-Acetyl-L-ornithine:L-glutamate N-acetyltransferase, no gene assigned.
- 2-Oxoglutarate + Ornithine <-> L-Glutamate + glu5sa in the cytosol. L-Ornithine:2-oxo-acid aminotransferase, no gene assigned.
- Ornithine + cbp -> Phosphate + citr-L in the cytosol. Carbamoyl-phosphate:L-ornithine carbamoyltransferase, no gene assigned.